L-phenylalanine degradation VI (Stickland reaction) in an organism or community that the file does not name
Subsystem of agita_genomic (mishakula-group/Dechloromonas_agitata_GSM), a genome-scale metabolic model of an organism or community that the file does not name. It holds 11 reactions and 1 gene.

- 2-Oxoglutarate-c0 + L-Aspartate-c0 <=> L-Glutamate-c0 + Oxaloacetate-c0 in the cytosol. L-Aspartate:2-oxoglutarate aminotransferase (EC 2.6.1.1, 2.6.1.57, 2.6.1.27), encoded by NZ_KI912532_1_2686672_2685488. KEGG R00355; MetaNetX MNXR96079.
- 2-Oxoglutarate-c0 + L-Tryptophan-c0 <=> L-Glutamate-c0 + Indolepyruvate-c0 in the cytosol. L-Tryptophan:2-oxoglutarate aminotransferase (EC 2.6.1.1, 2.6.1.57, 2.6.1.27), encoded by NZ_KI912532_1_2686672_2685488. KEGG R00684; MetaNetX MNXR104947.
- 2-Oxoglutarate-c0 + L-Phenylalanine-c0 <=> L-Glutamate-c0 + Phenylpyruvate-c0 in the cytosol. L-Phenylalanine:2-oxoglutarate aminotransferase (EC 2.6.1.57), encoded by NZ_KI912532_1_2686672_2685488. MetaNetX MNXR102631.
- 2-Oxoglutarate-c0 + L-Tyrosine-c0 <=> L-Glutamate-c0 + p-hydroxyphenylpyruvate-c0 in the cytosol. L-tyrosine:2-oxoglutarate aminotransferase (EC 2.6.1.57), encoded by NZ_KI912532_1_2686672_2685488. KEGG R00734; MetaNetX MNXR105000.
- 2-Oxoglutarate-c0 + L-Cysteine-c0 <=> L-Glutamate-c0 + Mercaptopyruvate-c0 in the cytosol. L-Cysteine:2-oxoglutarate aminotransferase (EC 2.6.1.1, 2.6.1.57, 2.6.1.27), encoded by NZ_KI912532_1_2686672_2685488. KEGG R00895, R00896; MetaNetX MNXR96990.
- 2-Oxoglutarate-c0 + L-Cysteate-c0 <=> L-Glutamate-c0 + 3-Sulfopyruvate-c0 in the cytosol. L-cysteate:2-oxoglutarate aminotransferase (EC 2.6.1.1, 2.6.1.57, 2.6.1.27), encoded by NZ_KI912532_1_2686672_2685488. KEGG R02433; MetaNetX MNXR95161.
- 2-Oxoglutarate-c0 + 3-Sulfinoalanine-c0 <=> L-Glutamate-c0 + 3-Sulfinopyruvate in the cytosol. 3-Sulfino-L-alanine:2-oxoglutarate aminotransferase (EC 2.6.1.1, 2.6.1.57, 2.6.1.27), encoded by NZ_KI912532_1_2686672_2685488. KEGG R02619; MetaNetX MNXR107620.
- 2-Oxoglutarate-c0 + 5-Hydroxy-L-tryptophan <=> L-Glutamate-c0 + 5-Hydroxyindolepyruvate in the cytosol. 5-Hydroxy-L-tryptophan:2-oxoglutarate aminotransferase (EC 2.6.1.1, 2.6.1.57, 2.6.1.27), encoded by NZ_KI912532_1_2686672_2685488. MetaNetX MNXR107675.
- L-Glutamate-c0 + 4-methylthio 2-oxobutyrate-c0 <=> 2-Oxoglutarate-c0 + L-Methionine-c0 in the cytosol. R07396 (EC 2.6.1.57), encoded by NZ_KI912532_1_2686672_2685488. KEGG R07396; MetaNetX MNXR95923.
- 2-Oxoglutarate-c0 + L-erythro-4-Hydroxyglutamate-c0 <=> L-Glutamate-c0 + (2R)-2-hydroxy-4-oxopentanedioate in the cytosol. L-erythro-4-Hydroxyglutamate:2-oxoglutarate aminotransferase (EC 2.6.1.1, 2.6.1.57, 2.6.1.27), encoded by NZ_KI912532_1_2686672_2685488.
- Oxaloacetate-c0 + Pretyrosine-c0 <=> L-Aspartate-c0 + Prephenate-c0 in the cytosol. L-arogenate:2-oxoglutarate aminotransferase (EC 2.6.1.57), encoded by NZ_KI912532_1_2686672_2685488. KEGG R01731; MetaNetX MNXR107146.